output_orthofinder_from_CFT073 (PaulineGHG/aucomana): folate transformations II
Organism: an organism or community that the file does not name
5 reactions and 5 genes.

1. 5-methyltetrahydrofolate--homocysteine methyltransferase (HOMOCYSMETB12-RXN)
   L-homocysteine + a 5-methyltetrahydrofolate -> L-methionine + a tetrahydrofolate  (cytosol)
   Genes: LF82_1323

2. Glycine cleavage system H protein (GCVMULTI-RXN)
   glycine + a tetrahydrofolate + NAD+ <-> a 5,10-methylenetetrahydrofolate + ammonium + CO2 + NADH  (cytosol)
   Genes: LF82_0819

3. Serine hydroxymethyltransferase (GLYOHMETRANS-RXN)
   L-serine + a tetrahydrofolate <-> a 5,10-methylenetetrahydrofolate + glycine + H2O  (cytosol)
   Genes: LF82_0891

4. Thymidylate synthase (THYMIDYLATESYN-RXN)
   a 5,10-methylenetetrahydrofolate + dUMP -> dTMP + a 7,8-dihydrofolate  (cytosol)
   Genes: LF82_2267

5. Dihydrofolate reductase (DIHYDROFOLATEREDUCT-RXN)
   a 7,8-dihydrofolate + NADPH + H+ -> a tetrahydrofolate + NADP+  (cytosol)
   Genes: LF82_0721

Genes: LF82_0721, LF82_0819, LF82_0891, LF82_1323, LF82_2267